One subsystem of AGORA2 Escherichia coli H263, a genome-scale metabolic model of Escherichia coli H263, version 2.01: 4 reactions and 6 genes.

1. N-Methyl-2-oxoglutaramate methylamidohydrolase
   H2O + N-Methyl-2-oxoglutaramate <=> 2-Oxoglutarate + methylammonium  (cytosol)
   Genes: ERLG_RS01720 or WP_001297937.1

2. Octopamine hydro-lyase (deaminating)
   p-Hydroxyphenylethanolamine <=> (4-hydroxyphenyl)acetaldehyde + Ammonium  (cytosol)
   Genes: WP_001350710.1 or ERLG_RS10770

3. NADH:trimethylamine-N-oxide oxidoreductase, irreversible
   FAD + H2O + trimethylamine => FADH2 + H+ + Trimethylamine N-oxide  (cytosol)
   Genes: ERLG_RS20565 or ERLG_RS12920

4. NADH:trimethylamine-N-oxide oxidorductase, irreversible
   2 H+ + NADH + Trimethylamine N-oxide => H2O + NAD+ + trimethylamine  (cytosol)
   Genes: ERLG_RS12920 or ERLG_RS20565

Subsystem: Primary amine metabolism